A KEGG organism pathway
Organism: Candidatus Nitricoxidivorans perseverans (Prokaryotes > Bacteria > Betaproteobacteria > Nitricoxidivorans) (part 2 of 2)
Projected from a reference pathway through KEGG orthologs, so not all of it need apply to this organism.

Further reactions
  2-Phosphoglycolate <=> Glycolate. 2-Phosphoglycolate + H2O <=> Glycolate + Orthophosphate (R01334, EC 3.1.3.18). Catalysed by phosphoglycolate phosphatase: OHM77_03390, OHM77_12180.
  Glycine <=> L-Serine. 5,10-Methylenetetrahydrofolate + Glycine + H2O <=> Tetrahydrofolate + L-Serine (R00945, EC 2.1.2.1). Catalysed by glycine hydroxymethyltransferase: OHM77_11250.
  Glycine <=> Ammonia. Glycine + Tetrahydrofolate + NAD+ <=> 5,10-Methylenetetrahydrofolate + Ammonia + CO2 + NADH + H+ (R01221, EC 1.4.1.27). Catalysed by glycine cleavage system P protein (glycine dehydrogenase): gcvP (OHM77_03135); dihydrolipoyl dehydrogenase: lpdA (OHM77_04200); glycine cleavage system T protein (aminomethyltransferase): gcvT (OHM77_03145); glycine cleavage system H protein: gcvH (OHM77_03140).
  D-Fructose 6-phosphate <=> D-Mannose 6-phosphate. D-Mannose 6-phosphate <=> D-Fructose 6-phosphate (R00772, EC 5.3.1.8). Catalysed by mannose-1-phosphate guanylyltransferase / mannose-6-phosphate isomerase: OHM77_08455.
  D-Mannose 6-phosphate <=> D-Mannose 1-phosphate (R01818, EC 5.4.2.8). Catalysed by phosphomannomutase / phosphoglucomutase: OHM77_06620.
  D-Mannose 1-phosphate <=> GDP-mannose. GTP + D-Mannose 1-phosphate <=> Diphosphate + GDP-mannose (R00885, EC 2.7.7.13). Catalysed by mannose-1-phosphate guanylyltransferase / mannose-6-phosphate isomerase: OHM77_08455.
  Uroporphyrinogen III <=> Precorrin 2. 2 S-Adenosyl-L-methionine + Uroporphyrinogen III <=> 2 S-Adenosyl-L-homocysteine + Precorrin 2 (R03194, EC 2.1.1.107). Catalysed by uroporphyrin-III C-methyltransferase: OHM77_06370.
  Anthraniloyl-CoA <=> 2-Methylquinolin-4-ol. Anthraniloyl-CoA + 2 Malonyl-CoA <=> 2-Methylquinolin-4-ol + 3 CO2 + 3 CoA (R12049, EC 2.3.1.-). Catalysed by acyl carrier protein: acpP (OHM77_03335).
  Indoleglycerol phosphate <=> Indole. Indoleglycerol phosphate <=> Indole + D-Glyceraldehyde 3-phosphate (R02340, EC 4.2.1.20). Catalysed by tryptophan synthase alpha chain: trpA; tryptophan synthase beta chain: trpB.
  L-Methionine <=> S-Adenosyl-L-methionine. Orthophosphate + Diphosphate + S-Adenosyl-L-methionine <=> ATP + L-Methionine + H2O (R00177, EC 2.5.1.6). Catalysed by S-adenosylmethionine synthetase: metK (OHM77_11345).
  L-Serine <=> O-Acetyl-L-serine. L-Serine + Acetyl-CoA <=> O-Acetyl-L-serine + CoA (R00586, EC 2.3.1.30). Catalysed by serine O-acetyltransferase: cysE (OHM77_04155).
  Prephenate <=> L-Arogenate. Oxaloacetate + L-Arogenate <=> L-Aspartate + Prephenate (R01731, EC 2.6.1.57). Catalysed by aromatic-amino-acid transaminase: OHM77_01835.
  Siroheme <=> 12,18-Didecarboxysiroheme. Siroheme <=> 12,18-Didecarboxysiroheme + 2 CO2 (R12000, EC 4.1.1.111). Catalysed by siroheme decarboxylase: OHM77_06100, OHM77_06105, OHM77_06110.
  L-Arogenate <=> L-Phenylalanine. L-Arogenate <=> L-Phenylalanine + H2O + CO2 (R00691, EC 4.2.1.51). Catalysed by chorismate mutase / prephenate dehydratase: pheA.
  L-Glutamate + L-Cysteine => gamma-L-Glutamyl-L-cysteine. ATP + L-Glutamate + L-Cysteine <=> ADP + Orthophosphate + gamma-L-Glutamyl-L-cysteine (R00894, EC 6.3.2.2). Catalysed by glutamate---cysteine ligase: gshA (OHM77_08280).
  L-Histidine => Hercynine. L-Histidine + 3 S-Adenosyl-L-methionine + H+ <=> Hercynine + 3 S-Adenosyl-L-homocysteine (R01169, EC 2.1.1.44). Catalysed by L-histidine Nalpha-methyltransferase: egtD (OHM77_03425).
  trans,trans-Farnesyl diphosphate <=> di-trans,poly-cis-Undecaprenyl diphosphate. trans,trans-Farnesyl diphosphate + 8 Isopentenyl diphosphate <=> di-trans,poly-cis-Undecaprenyl diphosphate + 8 Diphosphate (R06447, EC 2.5.1.31). Catalysed by undecaprenyl diphosphate synthase: uppS (OHM77_02615).
  trans,trans-Farnesyl diphosphate <=> all-trans-Octaprenyl diphosphate. trans,trans-Farnesyl diphosphate + 5 Isopentenyl diphosphate <=> all-trans-Octaprenyl diphosphate + 5 Diphosphate (R09248, EC 2.5.1.90). Catalysed by octaprenyl-diphosphate synthase: ispB (OHM77_11210).
  S-Farnesyl protein <=> Protein C-terminal S-farnesyl-L-cysteine. S-Farnesyl protein + H2O <=> Protein C-terminal S-farnesyl-L-cysteine + Peptide (R09845, EC 3.4.24.84). Catalysed by STE24 endopeptidase: OHM77_04950.
  Acyl-carrier protein + Malonyl-CoA <=> Malonyl-[acyl-carrier protein]. Malonyl-CoA + Acyl-carrier protein <=> CoA + Malonyl-[acyl-carrier protein] (R01626, EC 2.3.1.39). Catalysed by [acyl-carrier-protein] S-malonyltransferase: fabD (OHM77_03345).
  Acetyl-CoA <=> Malonyl-CoA. ATP + Acetyl-CoA + HCO3- <=> ADP + Orthophosphate + Malonyl-CoA (R00742, EC 6.4.1.2). Catalysed by acetyl-CoA carboxylase, biotin carboxylase subunit: accC (OHM77_09135); acetyl-CoA carboxylase carboxyl transferase subunit alpha: OHM77_03765; acetyl-CoA carboxylase carboxyl transferase subunit beta: accD (OHM77_04815); acetyl-CoA carboxylase biotin carboxyl carrier protein: accB (OHM77_09130).
  Acetate <=> Acetyl-CoA. ATP + Acetate + CoA <=> AMP + Diphosphate + Acetyl-CoA (R00235, EC 6.2.1.1). Catalysed by acetyl-CoA synthetase: acs (OHM77_01685).
  Malonyl-CoA <=> Dodecanoyl-[acyl-carrier protein]. Malonyl-CoA + Acetyl-CoA <=> Dodecanoyl-[acyl-carrier protein] (R11671). Catalysed by 3-oxoacyl-[acyl-carrier protein] reductase: fabG (OHM77_03340); enoyl-[acyl-carrier protein] reductase I: fabI (OHM77_03470); [acyl-carrier-protein] S-malonyltransferase: fabD.
  Pyruvate <=> Phosphoenolpyruvate. ATP + Pyruvate <=> ADP + Phosphoenolpyruvate (R00200, EC 2.7.1.40). Catalysed by pyruvate kinase: pyk (OHM77_06510).
  Pyruvate <=> Acetyl-CoA. Pyruvate + CoA + NAD+ <=> Acetyl-CoA + CO2 + NADH + H+ (R00209, EC 1.2.1.104). Catalysed by pyruvate dehydrogenase E1 component: aceE (OHM77_06595); dihydrolipoyl dehydrogenase: lpdA; pyruvate dehydrogenase E2 component (dihydrolipoyllysine-residue acetyltransferase): OHM77_06590.
  Pyruvate <=> Acetyl-CoA. 2 Reduced ferredoxin + Acetyl-CoA + CO2 + 2 H+ <=> 2 Oxidized ferredoxin + Pyruvate + CoA (R01196, EC 1.2.7.1, 1.2.7.11). Catalysed by 2-oxoglutarate/2-oxoacid ferredoxin oxidoreductase subunit alpha: OHM77_12800, OHM77_12885; 2-oxoglutarate/2-oxoacid ferredoxin oxidoreductase subunit beta: OHM77_12805, OHM77_12880; pyruvate-ferredoxin/flavodoxin oxidoreductase: OHM77_10750.
  4-Coumarate <=> 4-Hydroxystyrene. 4-Coumarate <=> 4-Hydroxystyrene + CO2 (R02952, EC 4.1.1.102). Catalysed by flavin prenyltransferase: OHM77_10020.
  L-Tyrosine <=> 3-(4-Hydroxyphenyl)pyruvate. L-Tyrosine + 2-Oxoglutarate <=> 3-(4-Hydroxyphenyl)pyruvate + L-Glutamate (R00734, EC 2.6.1.57, 2.6.1.9). Catalysed by histidinol-phosphate aminotransferase: hisC; aromatic-amino-acid transaminase: OHM77_01835.
  Dimethylallyl diphosphate <=> tRNA containing 6-isopentenyladenosine. Dimethylallyl diphosphate + tRNA adenine <=> Diphosphate + tRNA containing 6-isopentenyladenosine (R01122, EC 2.5.1.75). Catalysed by tRNA dimethylallyltransferase: miaA (OHM77_05820).
  Dimethylallyl diphosphate <=> 1-Hydroxy-2-methyl-2-butenyl 4-diphosphate. Dimethylallyl diphosphate + 2 Oxidized ferredoxin + H2O <=> 1-Hydroxy-2-methyl-2-butenyl 4-diphosphate + 2 Reduced ferredoxin + 2 H+ (R08210, EC 1.17.7.4). Catalysed by 4-hydroxy-3-methylbut-2-en-1-yl diphosphate reductase: ispH.
  L-Valine <=> 3-Methyl-2-oxobutanoic acid. L-Valine + Pyruvate <=> 3-Methyl-2-oxobutanoic acid + L-Alanine (R01215, EC 2.6.1.66). Catalysed by alanine-synthesizing transaminase: OHM77_00410.
  2-Oxoglutarate <=> Succinyl-CoA. 2 Reduced ferredoxin + Succinyl-CoA + CO2 + 2 H+ <=> 2 Oxidized ferredoxin + 2-Oxoglutarate + CoA (R01197, EC 1.2.7.11, 1.2.7.3). Catalysed by 2-oxoglutarate/2-oxoacid ferredoxin oxidoreductase subunit alpha: OHM77_12800, OHM77_12885; 2-oxoglutarate/2-oxoacid ferredoxin oxidoreductase subunit beta: OHM77_12805, OHM77_12880; 2-oxoglutarate ferredoxin oxidoreductase subunit delta: OHM77_12795; 2-oxoglutarate ferredoxin oxidoreductase subunit gamma: OHM77_12810.
  2-Oxoglutarate <=> Succinyl-CoA. 2-Oxoglutarate + CoA + NAD+ <=> Succinyl-CoA + CO2 + NADH + H+ (R08549, EC 1.2.1.105). Catalysed by 2-oxoglutarate dehydrogenase E1 component: OHM77_04210; dihydrolipoyl dehydrogenase: lpdA; 2-oxoglutarate dehydrogenase E2 component (dihydrolipoamide succinyltransferase): odhB (OHM77_04205).
  L-Glutamate <=> 2-Oxoglutarate. 2 L-Glutamate + NADP+ <=> L-Glutamine + 2-Oxoglutarate + NADPH + H+ (R00114, EC 1.4.1.13). Catalysed by glutamate synthase (NADPH) large chain: OHM77_11480; glutamate synthase (NADPH) small chain: OHM77_10755, OHM77_11485.
  L-Glutamate <=> L-Glutamyl 5-phosphate. ATP + L-Glutamate <=> ADP + L-Glutamyl 5-phosphate (R00239, EC 2.7.2.11). Catalysed by glutamate 5-kinase: proB (OHM77_11190).
  L-Glutamate <=> N-Acetyl-L-glutamate. Acetyl-CoA + L-Glutamate <=> CoA + N-Acetyl-L-glutamate (R00259, EC 2.3.1.1). Catalysed by glutamate N-acetyltransferase / amino-acid N-acetyltransferase: argJ (OHM77_12195); amino-acid N-acetyltransferase: argA (OHM77_06570).
  N-Acetyl-L-glutamate <=> N-Acetyl-L-glutamate 5-phosphate. ATP + N-Acetyl-L-glutamate <=> ADP + N-Acetyl-L-glutamate 5-phosphate (R02649, EC 2.7.2.8). Catalysed by acetylglutamate kinase: argB (OHM77_11015).
  Uroporphyrinogen I <=> Coproporphyrinogen I. Uroporphyrinogen I <=> Coproporphyrinogen I + 4 CO2 (R04972, EC 4.1.1.37). Catalysed by uroporphyrinogen decarboxylase: OHM77_05305, hemE.
  Heme <=> Heme O. Heme + H2O + trans,trans-Farnesyl diphosphate <=> Heme O + Diphosphate (R07411, EC 2.5.1.141). Catalysed by heme o synthase: cyoE (OHM77_13125).
  Heme O <=> Heme A. Heme O + H2O + 2 Acceptor <=> Heme A + 2 Reduced acceptor (R07412, EC 1.17.99.9). Catalysed by heme a synthase: OHM77_13145, OHM77_13150.
  3-Phospho-D-glycerate <=> 3-Phospho-D-glyceroyl phosphate. ATP + 3-Phospho-D-glycerate <=> ADP + 3-Phospho-D-glyceroyl phosphate (R01512, EC 2.7.2.3). Catalysed by phosphoglycerate kinase: OHM77_06515.
  3-Phospho-D-glycerate <=> 3-Phosphonooxypyruvate. 3-Phospho-D-glycerate + NAD+ <=> 3-Phosphonooxypyruvate + NADH + H+ (R01513, EC 1.1.1.95). Catalysed by D-3-phosphoglycerate dehydrogenase / 2-oxoglutarate reductase: OHM77_04350.
  L-Serine <=> Pyruvate. L-Serine <=> Pyruvate + Ammonia (R00220, EC 4.3.1.19). Catalysed by threonine dehydratase: ilvA (OHM77_09400).
  L-Serine <=> O-Phospho-L-serine. O-Phospho-L-serine + H2O <=> L-Serine + Orthophosphate (R00582, EC 3.1.3.3). Catalysed by phosphoserine / homoserine phosphotransferase: thrH.
  O-Phospho-L-serine <=> 3-Phosphonooxypyruvate. O-Phospho-L-serine + 2-Oxoglutarate <=> 3-Phosphonooxypyruvate + L-Glutamate (R04173, EC 2.6.1.52). Catalysed by phosphoserine aminotransferase: serC (OHM77_04355).
  L-Homocysteine <=> L-Methionine. 5-Methyltetrahydrofolate + L-Homocysteine <=> Tetrahydrofolate + L-Methionine (R00946, EC 2.1.1.13). Catalysed by 5-methyltetrahydrofolate--homocysteine methyltransferase: metH (OHM77_09715).
  2-(2'-Methylthio)ethylmalic acid <=> 3-(2'-Methylthio)ethylmalic acid (R08620, EC 4.2.1.170). Catalysed by 3-isopropylmalate/(R)-2-methylmalate dehydratase large subunit: leuC.
  2-Oxo-5-methylthiopentanoic acid <=> Homomethionine. 2-Oxo-5-methylthiopentanoic acid + L-Amino acid <=> Homomethionine + 2-Oxo acid (R08622, EC 2.6.1.-). Catalysed by branched-chain amino acid aminotransferase: OHM77_06240.
  2-Phospho-D-glycerate <=> Phosphoenolpyruvate. 2-Phospho-D-glycerate <=> Phosphoenolpyruvate + H2O (R00658, EC 4.2.1.11). Catalysed by enolase 1/2/3: eno (OHM77_03055).
  2-Phospho-D-glycerate <=> 3-Phospho-D-glycerate (R01518, EC 5.4.2.11). Catalysed by 2,3-bisphosphoglycerate-dependent phosphoglycerate mutase: gpmA (OHM77_10855).
  Ammonia <=> L-Glutamine. L-Glutamine + H2O <=> L-Glutamate + Ammonia (R00256, EC 6.3.5.5). Catalysed by carbamoyl-phosphate synthase large subunit: carB; carbamoyl-phosphate synthase small subunit: carA.
  L-Proline <=> (S)-1-Pyrroline-5-carboxylate. L-Proline + NAD+ <=> (S)-1-Pyrroline-5-carboxylate + NADH + H+ (R01248, EC 1.5.1.2). Catalysed by pyrroline-5-carboxylate reductase: proC (OHM77_07970).
  L-Proline <=> (S)-1-Pyrroline-5-carboxylate. L-Proline + NADP+ <=> (S)-1-Pyrroline-5-carboxylate + NADPH + H+ (R01251, EC 1.5.1.2). Catalysed by pyrroline-5-carboxylate reductase: proC.
  CDP-diacylglycerol <=> Phosphatidylserine. CDP-diacylglycerol + L-Serine <=> CMP + Phosphatidylserine (R01800, EC 2.7.8.8). Catalysed by CDP-diacylglycerol---serine O-phosphatidyltransferase: pssA (OHM77_12665).
  Phosphatidylserine <=> Phosphatidylethanolamine. Phosphatidylserine <=> Phosphatidylethanolamine + CO2 (R02055, EC 4.1.1.65). Catalysed by phosphatidylserine decarboxylase: OHM77_12660.
  Phosphatidate <=> CDP-diacylglycerol. CTP + Phosphatidate <=> Diphosphate + CDP-diacylglycerol (R01799, EC 2.7.7.41). Catalysed by phosphatidate cytidylyltransferase: OHM77_02620.
  Phosphatidate <=> 1-Acyl-sn-glycerol 3-phosphate. Phosphatidate + CoA <=> 1-Acyl-sn-glycerol 3-phosphate + Acyl-CoA (R02241, EC 2.3.1.51). Catalysed by 1-acyl-sn-glycerol-3-phosphate acyltransferase: OHM77_07650.
  1,2-Diacyl-sn-glycerol <=> Phosphatidate. ATP + 1,2-Diacyl-sn-glycerol <=> ADP + Phosphatidate (R02240, EC 2.7.1.107). Catalysed by diacylglycerol kinase (ATP): OHM77_13330.
  ADP <=> ATP. ATP + NDP <=> ADP + Nucleoside triphosphate (R00331, EC 2.7.4.6). Catalysed by nucleoside-diphosphate kinase: ndk (OHM77_03980).
  L-Glutamate 5-semialdehyde <=> L-Glutamyl 5-phosphate. L-Glutamate 5-semialdehyde + Orthophosphate + NADP+ <=> L-Glutamyl 5-phosphate + NADPH + H+ (R03313, EC 1.2.1.41). Catalysed by glutamate-5-semialdehyde dehydrogenase: OHM77_07585.
  N-Acetyl-L-glutamate 5-semialdehyde <=> N-Acetyl-L-glutamate 5-phosphate. N-Acetyl-L-glutamate 5-semialdehyde + Orthophosphate + NADP+ <=> N-Acetyl-L-glutamate 5-phosphate + NADPH + H+ (R03443, EC 1.2.1.38). Catalysed by N-acetyl-gamma-glutamyl-phosphate reductase: argC (OHM77_11130).
  S-Adenosylmethioninamine + Putrescine <=> Spermidine. S-Adenosylmethioninamine + Putrescine <=> 5'-Methylthioadenosine + Spermidine (R01920, EC 2.5.1.16). Catalysed by spermidine synthase: OHM77_02385.
  sn-Glycerol 3-phosphate <=> Glycerone phosphate. sn-Glycerol 3-phosphate + NAD+ <=> Glycerone phosphate + NADH + H+ (R00842, EC 1.1.1.94). Catalysed by glycerol-3-phosphate dehydrogenase (NAD(P)+): OHM77_10885.
  sn-Glycerol 3-phosphate <=> Glycerone phosphate. sn-Glycerol 3-phosphate + NADP+ <=> Glycerone phosphate + NADPH + H+ (R00844, EC 1.1.1.94). Catalysed by glycerol-3-phosphate dehydrogenase (NAD(P)+): OHM77_10885.
  sn-Glycerol 3-phosphate <=> 1-Acyl-sn-glycerol 3-phosphate. Acyl phosphate + sn-Glycerol 3-phosphate <=> 1-Acyl-sn-glycerol 3-phosphate + Orthophosphate (R12241, EC 2.3.1.275). Catalysed by acyl phosphate:glycerol-3-phosphate acyltransferase: plsY (OHM77_07605).
  D-Ribulose 5-phosphate <=> D-Xylulose 5-phosphate (R01529, EC 5.1.3.1). Catalysed by ribulose-phosphate 3-epimerase: rpe (OHM77_12185).
  2-Polyprenyl-6-methoxy-1,4-benzoquinone <=> 2-Polyprenyl-3-methyl-6-methoxy-1,4-benzoquinone. 2-Polyprenyl-6-methoxy-1,4-benzoquinone + S-Adenosyl-L-methionine <=> 2-Polyprenyl-3-methyl-6-methoxy-1,4-benzoquinone + S-Adenosyl-L-homocysteine (R08774). Catalysed by demethylmenaquinone methyltransferase / 2-methoxy-6-polyprenyl-1,4-benzoquinol methylase: OHM77_08125, ubiE.
  D-Fructose 6-phosphate <=> D-Fructose 1,6-bisphosphate. ATP + D-Fructose 6-phosphate <=> ADP + D-Fructose 1,6-bisphosphate (R00756, EC 2.7.1.11). Catalysed by ATP-dependent phosphofructokinase / diphosphate-dependent phosphofructokinase: OHM77_05020.
  D-Fructose 1,6-bisphosphate <=> Glycerone phosphate + D-Glyceraldehyde 3-phosphate (R01068, EC 4.1.2.13). Catalysed by fructose-bisphosphate aldolase, class II: fba (OHM77_06505).
  D-Glyceraldehyde 3-phosphate <=> Glycerone phosphate (R01015, EC 5.3.1.1). Catalysed by triosephosphate isomerase (TIM): tpiA (OHM77_13365).
  D-Glyceraldehyde 3-phosphate <=> 3-Phospho-D-glyceroyl phosphate. D-Glyceraldehyde 3-phosphate + Orthophosphate + NAD+ <=> 3-Phospho-D-glyceroyl phosphate + NADH + H+ (R01061, EC 1.2.1.12). Catalysed by glyceraldehyde 3-phosphate dehydrogenase (phosphorylating): gap (OHM77_06520).
  D-Glyceraldehyde 3-phosphate + D-Fructose 6-phosphate <=> D-Erythrose 4-phosphate + D-Xylulose 5-phosphate. D-Fructose 6-phosphate + D-Glyceraldehyde 3-phosphate <=> D-Erythrose 4-phosphate + D-Xylulose 5-phosphate (R01067, EC 2.2.1.1). Catalysed by transketolase: tkt (OHM77_06525).
  D-Glyceraldehyde 3-phosphate + Sedoheptulose 7-phosphate <=> D-Xylulose 5-phosphate + D-Ribose 5-phosphate. Sedoheptulose 7-phosphate + D-Glyceraldehyde 3-phosphate <=> D-Ribose 5-phosphate + D-Xylulose 5-phosphate (R01641, EC 2.2.1.1). Catalysed by transketolase: tkt.
  D-Ribose 5-phosphate <=> 5-Phospho-alpha-D-ribose 1-diphosphate. ATP + D-Ribose 5-phosphate <=> AMP + 5-Phospho-alpha-D-ribose 1-diphosphate (R01049, EC 2.7.6.1). Catalysed by ribose-phosphate pyrophosphokinase: OHM77_08515.
  D-Ribose 5-phosphate <=> D-Ribulose 5-phosphate (R01056, EC 5.3.1.6). Catalysed by ribose 5-phosphate isomerase A: rpiA (OHM77_06585).
  D-Fructose 6-phosphate <=> D-Fructose 1,6-bisphosphate. Diphosphate + D-Fructose 6-phosphate <=> Orthophosphate + D-Fructose 1,6-bisphosphate (R00764, EC 2.7.1.90). Catalysed by ATP-dependent phosphofructokinase / diphosphate-dependent phosphofructokinase: OHM77_05020.
  2-Oxoadipate <=> Glutaryl-CoA. 2-Oxoadipate + CoA + NAD+ <=> Glutaryl-CoA + CO2 + NADH + H+ (R01933, EC 1.2.1.-). Catalysed by dihydrolipoyl dehydrogenase: lpdA; 2-oxoglutarate dehydrogenase E2 component (dihydrolipoamide succinyltransferase): odhB.
  Indole <=> L-Tryptophan. L-Serine + Indole <=> L-Tryptophan + H2O (R00674, EC 4.2.1.20). Catalysed by tryptophan synthase alpha chain: trpA; tryptophan synthase beta chain: trpB.
  L-Arginine <=> Agmatine. L-Arginine <=> Agmatine + CO2 (R00566, EC 4.1.1.19). Catalysed by arginine decarboxylase: OHM77_07460.
  Prephenate <=> 3-(4-Hydroxyphenyl)pyruvate. Prephenate + NAD+ <=> 3-(4-Hydroxyphenyl)pyruvate + CO2 + NADH + H+ (R01728, EC 1.3.1.12). Catalysed by prephenate dehydrogenase: OHM77_04335.
  Isocitrate <=> Oxalosuccinate. Isocitrate + NADP+ <=> Oxalosuccinate + NADPH + H+ (R01899, EC 1.1.1.42). Catalysed by isocitrate dehydrogenase: OHM77_12850.
  Oxalosuccinate <=> 2-Oxoglutarate. Oxalosuccinate <=> 2-Oxoglutarate + CO2 (R00268, EC 1.1.1.42). Catalysed by isocitrate dehydrogenase: OHM77_12850.
  (S)-Malate <=> Fumarate. (S)-Malate <=> Fumarate + H2O (R01082, EC 4.2.1.2). Catalysed by fumarate hydratase, class I: OHM77_01675; fumarate hydratase, class II: fumC (OHM77_01575).
  D-Glucose 1-phosphate <=> alpha-D-Glucose 6-phosphate (R00959, EC 5.4.2.2). Catalysed by phosphomannomutase / phosphoglucomutase: OHM77_06620.
  alpha-D-Glucose 6-phosphate <=> beta-D-Glucose 6-phosphate (R02739, EC 5.3.1.9). Catalysed by glucose-6-phosphate isomerase: pgi (OHM77_07430).
  beta-D-Glucose 6-phosphate <=> D-Glucono-1,5-lactone 6-phosphate. beta-D-Glucose 6-phosphate + NADP+ <=> D-Glucono-1,5-lactone 6-phosphate + NADPH + H+ (R02736, EC 1.1.1.363, 1.1.1.49). Catalysed by glucose-6-phosphate 1-dehydrogenase: zwf (OHM77_02560).
  D-Glucono-1,5-lactone 6-phosphate <=> 6-Phospho-D-gluconate. D-Glucono-1,5-lactone 6-phosphate + H2O <=> 6-Phospho-D-gluconate (R02035, EC 3.1.1.31). Catalysed by 6-phosphogluconolactonase: pgl (OHM77_02570).
  6-Phospho-D-gluconate <=> D-Ribulose 5-phosphate. 6-Phospho-D-gluconate + NADP+ <=> D-Ribulose 5-phosphate + CO2 + NADPH + H+ (R01528, EC 1.1.1.44). Catalysed by 6-phosphogluconate dehydrogenase: gnd (OHM77_02565).
  6-Phospho-D-gluconate <=> D-Ribulose 5-phosphate. 6-Phospho-D-gluconate + NAD+ <=> D-Ribulose 5-phosphate + CO2 + NADH + H+ (R10221, EC 1.1.1.343). Catalysed by 6-phosphogluconate dehydrogenase: gnd.
  beta-D-Glucose 6-phosphate <=> D-Glucono-1,5-lactone 6-phosphate. beta-D-Glucose 6-phosphate + NAD+ <=> D-Glucono-1,5-lactone 6-phosphate + NADH + H+ (R10907, EC 1.1.1.363). Catalysed by glucose-6-phosphate 1-dehydrogenase: zwf.
  alpha-D-Glucose 6-phosphate <=> beta-D-Fructose 6-phosphate (R02740, EC 5.3.1.9). Catalysed by glucose-6-phosphate isomerase: pgi.
  alpha-D-Glucose 6-phosphate <=> D-Fructose 6-phosphate (R13199, EC 5.3.1.9). Catalysed by glucose-6-phosphate isomerase: pgi.
  D-Glucose 1-phosphate <=> D-Glucose 6-phosphate (R08639, EC 5.4.2.2). Catalysed by phosphomannomutase / phosphoglucomutase: OHM77_06620.
  D-Glucose 6-phosphate <=> D-Glucose. ATP + D-Glucose <=> ADP + D-Glucose 6-phosphate (R00299, EC 2.7.1.2). Catalysed by glucokinase: OHM77_07365.
  D-Glucose 6-phosphate <=> D-Fructose 6-phosphate (R00771, EC 5.3.1.9). Catalysed by glucose-6-phosphate isomerase: pgi.
  1D-myo-Inositol 3-phosphate <=> myo-Inositol. 1D-myo-Inositol 3-phosphate + H2O <=> myo-Inositol + Orthophosphate (R01187, EC 3.1.3.25). Catalysed by myo-inositol-1(or 4)-monophosphatase: OHM77_04165.
  Starch <=> D-Glucose 1-phosphate. Starch + Orthophosphate <=> Amylose + D-Glucose 1-phosphate (R02111, EC 2.4.1.1). Catalysed by glycogen phosphorylase: glgP (OHM77_07425); 4-alpha-glucanotransferase: OHM77_07420.
  L-Homoserine <=> O-Succinyl-L-homoserine. Succinyl-CoA + L-Homoserine <=> CoA + O-Succinyl-L-homoserine (R01777, EC 2.3.1.46). Catalysed by homoserine O-acetyltransferase/O-succinyltransferase: OHM77_08440.
  Succinate <=> Succinyl-CoA. ATP + Succinate + CoA <=> ADP + Orthophosphate + Succinyl-CoA (R00405, EC 6.2.1.5). Catalysed by succinyl-CoA synthetase alpha subunit: sucD (OHM77_12345); succinyl-CoA synthetase beta subunit: sucC (OHM77_12340).
  Succinate <=> Fumarate. Quinone + Succinate <=> Hydroquinone + Fumarate (R02164, EC 1.3.5.1). Catalysed by succinate dehydrogenase flavoprotein subunit: sdhA (OHM77_04230); succinate dehydrogenase iron-sulfur subunit: OHM77_04225; succinate dehydrogenase cytochrome b subunit: sdhC (OHM77_04240); succinate dehydrogenase membrane anchor subunit: sdhD (OHM77_04235).
  Succinate <=> Fumarate. Fumarate + Coenzyme M + Coenzyme B <=> Succinate + Coenzyme M 7-mercaptoheptanoylthreonine-phosphate heterodisulfide (R10660, EC 1.3.4.1). Catalysed by fumarate reductase (CoM/CoB) subunit A: OHM77_12775.
  L-Threonine <=> 2-Oxobutanoate. L-Threonine <=> 2-Oxobutanoate + Ammonia (R00996, EC 4.3.1.19). Catalysed by threonine dehydratase: ilvA.
  Fe-coproporphyrin III <=> Coproporphyrin III. Fe-coproporphyrin III + 2 H+ <=> Coproporphyrin III + Fe2+ (R11329, EC 4.99.1.9). Catalysed by protoporphyrin/coproporphyrin ferrochelatase: hemH.
  Aminofructose 6-phosphate <=> Iminoerythrose 4-phosphate. Aminofructose 6-phosphate + D-Ribose 5-phosphate <=> Iminoerythrose 4-phosphate + Sedoheptulose 7-phosphate (R06590, EC 2.2.1.1). Catalysed by transketolase: tkt.
  AMP <=> ADP. ATP + AMP <=> 2 ADP (R00127, EC 2.7.4.3). Catalysed by adenylate kinase: adk (OHM77_05025).
  IMP <=> 1-(5'-Phosphoribosyl)-5-formamido-4-imidazolecarboxamide. IMP + H2O <=> 1-(5'-Phosphoribosyl)-5-formamido-4-imidazolecarboxamide (R01127, EC 3.5.4.10). Catalysed by phosphoribosylaminoimidazolecarboxamide formyltransferase / IMP cyclohydrolase: purH (OHM77_06395).
  IMP <=> Xanthosine 5'-phosphate. IMP + NAD+ + H2O <=> Xanthosine 5'-phosphate + NADH + H+ (R01130, EC 1.1.1.205). Catalysed by IMP dehydrogenase: guaB (OHM77_02715).
  Xanthosine 5'-phosphate <=> Xanthine. Xanthosine 5'-phosphate + Diphosphate <=> Xanthine + 5-Phospho-alpha-D-ribose 1-diphosphate (R02142, EC 2.4.2.8). Catalysed by hypoxanthine phosphoribosyltransferase: OHM77_01785.
  Xanthosine 5'-phosphate <=> Xanthosine. Xanthosine 5'-phosphate + H2O <=> Xanthosine + Orthophosphate (R02719, EC 3.1.3.5). Catalysed by 5'/3'-nucleotidase: surE (OHM77_13495).
  Xanthosine <=> Xanthine. Xanthosine + Orthophosphate <=> Xanthine + alpha-D-Ribose 1-phosphate (R02297, EC 2.4.2.1). Catalysed by purine/pyrimidine-nucleoside phosphorylase: OHM77_04980.
  Sulfate <=> Adenylyl sulfate. ATP + Sulfate <=> Diphosphate + Adenylyl sulfate (R00529, EC 2.7.7.4). Catalysed by sulfate adenylyltransferase: OHM77_02120, sat (OHM77_12495).
  5-Phosphoribosylamine <=> 5-Phospho-alpha-D-ribose 1-diphosphate. 5-Phosphoribosylamine + Diphosphate + L-Glutamate <=> L-Glutamine + 5-Phospho-alpha-D-ribose 1-diphosphate + H2O (R01072, EC 2.4.2.14). Catalysed by amidophosphoribosyltransferase: purF (OHM77_04795).
  L-Leucine <=> 4-Methyl-2-oxopentanoate. L-Leucine + 2-Oxoglutarate <=> 4-Methyl-2-oxopentanoate + L-Glutamate (R01090, EC 2.6.1.42). Catalysed by branched-chain amino acid aminotransferase: OHM77_06240.
  beta-D-Glucose <=> beta-D-Glucose 6-phosphate. ATP + beta-D-Glucose <=> ADP + beta-D-Glucose 6-phosphate (R01600, EC 2.7.1.2). Catalysed by glucokinase: OHM77_07365.
  Apo-[acyl-carrier protein] <=> Acyl-carrier protein. CoA + Apo-[acyl-carrier protein] <=> Adenosine 3',5'-bisphosphate + Acyl-carrier protein (R01625, EC 2.7.8.7). Catalysed by holo-[acyl-carrier protein] synthase: acpS (OHM77_03260).
  alpha-D-Glucose <=> alpha-D-Glucose 6-phosphate. ATP + alpha-D-Glucose <=> ADP + alpha-D-Glucose 6-phosphate (R01786, EC 2.7.1.2). Catalysed by glucokinase: OHM77_07365.
  N-Acetylornithine <=> N-Acetyl-L-glutamate 5-semialdehyde. N-Acetylornithine + 2-Oxoglutarate <=> N-Acetyl-L-glutamate 5-semialdehyde + L-Glutamate (R02283, EC 2.6.1.11). Catalysed by acetylornithine/N-succinyldiaminopimelate aminotransferase: OHM77_04995.
  5-Phosphoribosylamine <=> 5'-Phosphoribosylglycinamide. ATP + 5-Phosphoribosylamine + Glycine <=> ADP + Orthophosphate + 5'-Phosphoribosylglycinamide (R04144, EC 6.3.4.13). Catalysed by phosphoribosylamine---glycine ligase: purD (OHM77_06380).
  5'-Phosphoribosylglycinamide <=> 5'-Phosphoribosyl-N-formylglycinamide. 10-Formyltetrahydrofolate + 5'-Phosphoribosylglycinamide <=> Tetrahydrofolate + 5'-Phosphoribosyl-N-formylglycinamide (R04325, EC 2.1.2.2). Catalysed by phosphoribosylglycinamide formyltransferase 1: purN (OHM77_05790).
  5'-Phosphoribosyl-N-formylglycinamide <=> 2-(Formamido)-N1-(5'-phosphoribosyl)acetamidine. ATP + 5'-Phosphoribosyl-N-formylglycinamide + L-Glutamine + H2O <=> ADP + Orthophosphate + 2-(Formamido)-N1-(5'-phosphoribosyl)acetamidine + L-Glutamate (R04463, EC 6.3.5.3). Catalysed by phosphoribosylformylglycinamidine synthase: purL (OHM77_02335).
  2-(Formamido)-N1-(5'-phosphoribosyl)acetamidine <=> Aminoimidazole ribotide. ATP + 2-(Formamido)-N1-(5'-phosphoribosyl)acetamidine <=> ADP + Orthophosphate + Aminoimidazole ribotide (R04208, EC 6.3.3.1). Catalysed by phosphoribosylformylglycinamidine cyclo-ligase: purM (OHM77_05825).
  5-Carboxyamino-1-(5-phospho-D-ribosyl)imidazole <=> 1-(5-Phospho-D-ribosyl)-5-amino-4-imidazolecarboxylate (R07405, EC 5.4.99.18). Catalysed by 5-(carboxyamino)imidazole ribonucleotide mutase: purE (OHM77_06610).
  1-(5-Phospho-D-ribosyl)-5-amino-4-imidazolecarboxylate <=> 1-(5'-Phosphoribosyl)-5-amino-4-(N-succinocarboxamide)-imidazole. ATP + 1-(5-Phospho-D-ribosyl)-5-amino-4-imidazolecarboxylate + L-Aspartate <=> ADP + Orthophosphate + 1-(5'-Phosphoribosyl)-5-amino-4-(N-succinocarboxamide)-imidazole (R04591, EC 6.3.2.6). Catalysed by phosphoribosylaminoimidazole-succinocarboxamide synthase: OHM77_06485.
  1-(5'-Phosphoribosyl)-5-amino-4-(N-succinocarboxamide)-imidazole <=> 1-(5'-Phosphoribosyl)-5-amino-4-imidazolecarboxamide. 1-(5'-Phosphoribosyl)-5-amino-4-(N-succinocarboxamide)-imidazole <=> Fumarate + 1-(5'-Phosphoribosyl)-5-amino-4-imidazolecarboxamide (R04559, EC 4.3.2.2). Catalysed by adenylosuccinate lyase: purB (OHM77_06215).
  1-(5'-Phosphoribosyl)-5-amino-4-imidazolecarboxamide <=> 1-(5'-Phosphoribosyl)-5-formamido-4-imidazolecarboxamide. 10-Formyltetrahydrofolate + 1-(5'-Phosphoribosyl)-5-amino-4-imidazolecarboxamide <=> Tetrahydrofolate + 1-(5'-Phosphoribosyl)-5-formamido-4-imidazolecarboxamide (R04560, EC 2.1.2.3). Catalysed by phosphoribosylaminoimidazolecarboxamide formyltransferase / IMP cyclohydrolase: purH.
  2-Octaprenyl-6-methoxy-1,4-benzoquinone <=> 2-Octaprenyl-3-methyl-6-methoxy-1,4-benzoquinone. 2-Octaprenyl-6-methoxy-1,4-benzoquinone + S-Adenosyl-L-methionine <=> 2-Octaprenyl-3-methyl-6-methoxy-1,4-benzoquinone + S-Adenosyl-L-homocysteine (R04990). Catalysed by demethylmenaquinone methyltransferase / 2-methoxy-6-polyprenyl-1,4-benzoquinol methylase: OHM77_08125, ubiE.
  2-Octaprenyl-3-methyl-5-hydroxy-6-methoxy-1,4-benzoquinone <=> Ubiquinone-8. 2-Octaprenyl-3-methyl-5-hydroxy-6-methoxy-1,4-benzoquinone + S-Adenosyl-L-methionine <=> Ubiquinone-8 + S-Adenosyl-L-homocysteine (R05614, EC 2.1.1.64). Catalysed by 2-polyprenyl-6-hydroxyphenyl methylase / 3-demethylubiquinone-9 3-methyltransferase: ubiG.
  Dihydro-heme d1 <=> Heme d1. Dihydro-heme d1 + Acceptor <=> Heme d1 + Reduced acceptor (R12698). Catalysed by dihydro-heme d1 dehydrogenase: OHM77_05980.
  UDP-glucose <=> D-Glucose 1-phosphate. UTP + D-Glucose 1-phosphate <=> Diphosphate + UDP-glucose (R00289, EC 2.7.7.9). Catalysed by UTP--glucose-1-phosphate uridylyltransferase: galU (OHM77_01780).
  UDP-glucose <=> alpha,alpha'-Trehalose 6-phosphate. UDP-glucose + alpha-D-Glucose 6-phosphate <=> UDP + alpha,alpha'-Trehalose 6-phosphate (R02737, EC 2.4.1.15). Catalysed by trehalose 6-phosphate synthase: OHM77_11825.
  alpha,alpha'-Trehalose 6-phosphate <=> alpha,alpha-Trehalose. alpha,alpha'-Trehalose 6-phosphate + H2O <=> alpha,alpha-Trehalose + Orthophosphate (R02778, EC 3.1.3.12). Catalysed by trehalose 6-phosphate phosphatase: otsB (OHM77_11820).
  Links UDP-glucose and UDP-6-sulfoquinovose. UDP-glucose + Sulfite <=> UDP-6-sulfoquinovose + H2O (R05775, EC 3.13.1.1). Catalysed by UDP-sulfoquinovose synthase: OHM77_10425.
  Prephytoene diphosphate <=> all-trans-Phytoene + Diphosphate (R07270, EC 2.5.1.32). Catalysed by 15-cis-phytoene synthase: hpnD.
  Enzyme N6-(dihydrolipoyl)lysine + NAD+ <=> Enzyme N6-(lipoyl)lysine + NADH + H+ (R07618, EC 1.8.1.4). Catalysed by dihydrolipoyl dehydrogenase: lpdA.

Other genes on the map
  ppdK (OHM77_03165): pyruvate, phosphate dikinase [K01006; EC 2.7.9.1]
  plsX (OHM77_03355): phosphate acyltransferase PlsX [K03621; EC 2.3.1.274]
  OHM77_09905: SCP2 sterol-binding domain-containing protein [K24843]

The pathway described above: Biosynthesis of secondary metabolites - Candidatus Nitricoxidivorans perseverans
KEGG pathway npv01110

Modules complete in this genome
  Valine/isoleucine biosynthesis, pyruvate => valine / 2-oxobutanoate => isoleucine (M00019)
  Shikimate pathway, phosphoenolpyruvate + erythrose-4P => chorismate (M00022)
  Tryptophan biosynthesis, chorismate => tryptophan (M00023)
  Phenylalanine biosynthesis, chorismate => phenylpyruvate => phenylalanine (M00024)
  Histidine biosynthesis, PRPP => histidine (M00026)
  Threonine biosynthesis, aspartate => homoserine => threonine (M00018)
  Heme biosynthesis, plants and bacteria, glutamate => heme (M00121)
  Leucine biosynthesis, 2-oxoisovalerate => 2-oxoisocaproate (M00432)
  dTDP-L-Rha biosynthesis, Glc-1P => dTDP-L-Rha (M00793)
  Ubiquinone biosynthesis, O2-independent, prokaryotes, chorismate (+ polyprenyl-PP) => ubiquinol (M00989)

Related pathways
  Glycolysis / Gluconeogenesis; Citrate cycle (TCA cycle); Pentose phosphate pathway; Ascorbate and aldarate metabolism; Ubiquinone and other terpenoid-quinone biosynthesis; Arginine biosynthesis; Purine metabolism; Alanine, aspartate and glutamate metabolism; Glycine, serine and threonine metabolism; Monobactam biosynthesis; Cysteine and methionine metabolism; Valine, leucine and isoleucine degradation; Valine, leucine and isoleucine biosynthesis; Lysine biosynthesis; Carbapenem biosynthesis; Histidine metabolism; Phenylalanine, tyrosine and tryptophan biosynthesis; Novobiocin biosynthesis; Starch and sucrose metabolism; Streptomycin biosynthesis; Polyketide sugar unit biosynthesis; Acarbose and validamycin biosynthesis; Glycerophospholipid metabolism; Glyoxylate and dicarboxylate metabolism; Butanoate metabolism; Riboflavin metabolism; Pantothenate and CoA biosynthesis; Porphyrin metabolism; Terpenoid backbone biosynthesis; Carotenoid biosynthesis; Biosynthesis of various plant secondary metabolites
